Glycerophospholipid metabolism - Chlamydia trachomatis F/SWFPminus
KEGG pathway ctfw00564
Organism: Chlamydia trachomatis F/SWFPminus (Prokaryotes > Bacteria > Chlamydiota > Chlamydia)
The steps and any description are KEGG's general ones. This genome's genes are matched to them by orthology.
Class: Metabolism > Lipid metabolism

Phosphatidylethanolamine (PE) biosynthesis, PA => PS => PE (module M00093, complete in this genome)
Step 1: Phosphatidate => CDP-diacylglycerol. CTP + Phosphatidate <=> Diphosphate + CDP-diacylglycerol (R01799, EC 2.7.7.41). Catalysed by phosphatidate cytidylyltransferase: cdsA (SWFP_4861).
Step 2: CDP-diacylglycerol => Phosphatidylserine. CDP-diacylglycerol + L-Serine <=> CMP + Phosphatidylserine (R01800, EC 2.7.8.8). Catalysed by CDP-diacylglycerol---serine O-phosphatidyltransferase: pssA (SWFP_9081).
Step 3: Phosphatidylserine => Phosphatidylethanolamine. Phosphatidylserine <=> Phosphatidylethanolamine + CO2 (R02055, EC 4.1.1.65). Catalysed by phosphatidylserine decarboxylase: psdD (SWFP_7621).

Further reactions
* sn-Glycerol 3-phosphate <=> Glycerone phosphate. sn-Glycerol 3-phosphate + NAD+ <=> Glycerone phosphate + NADH + H+ (R00842, EC 1.1.1.94). Catalysed by glycerol-3-phosphate dehydrogenase (NAD(P)+): gpdA (SWFP_7791).
* 1-Acyl-sn-glycerol 3-phosphate => Phosphatidate. Phosphatidate + CoA <=> 1-Acyl-sn-glycerol 3-phosphate + Acyl-CoA (R02241, EC 2.3.1.51). Catalysed by 1-acyl-sn-glycerol-3-phosphate acyltransferase: plsC (SWFP_4881), SWFP_8511.
* sn-Glycerol 3-phosphate <=> Glycerone phosphate. sn-Glycerol 3-phosphate + NADP+ <=> Glycerone phosphate + NADPH + H+ (R00844, EC 1.1.1.94). Catalysed by glycerol-3-phosphate dehydrogenase (NAD(P)+): gpdA.
* sn-Glycerol 3-phosphate => 1-Acyl-sn-glycerol 3-phosphate. sn-Glycerol 3-phosphate + Acyl-CoA <=> 1-Acyl-sn-glycerol 3-phosphate + CoA (R00851, EC 2.3.1.15). Catalysed by glycerol-3-phosphate O-acyltransferase: plsB (SWFP_8871).
* CDP-diacylglycerol => Phosphatidylglycerophosphate. CDP-diacylglycerol + sn-Glycerol 3-phosphate <=> CMP + Phosphatidylglycerophosphate (R01801, EC 2.7.8.5). Catalysed by CDP-diacylglycerol---glycerol-3-phosphate 3-phosphatidyltransferase: pgsA (SWFP_5371), pgsA_1 (SWFP_8751).
* Phosphatidylglycerol => Cardiolipin. 2 Phosphatidylglycerol <=> Cardiolipin + Glycerol (R07390, EC 2.7.8.-). Catalysed by cardiolipin synthase A/B: SWFP_1671.

Modules complete in this genome
* Phosphatidylethanolamine (PE) biosynthesis, PA => PS => PE (M00093)
